# Cardiolipin Biosynthesis CL(i-12:0/a-15:0/i-19:0/18:2(9Z,11Z)) (SMP0050001, PW050909)

Organism: Homo sapiens
Category: Disease

## Reactions and transport
1. NADH + Dihydroxyacetone phosphate + Hydrogen Ion => NAD + Glycerol 3-phosphate; enzyme: Glycerol-3-phosphate dehydrogenase [NAD(+)], cytoplasmic (GPD1)
2. Isododecanoyl-CoA + Glycerol 3-phosphate => Coenzyme A + LPA(i-12:0/0:0); enzyme: Glycerol-3-phosphate acyltransferase 1, mitochondrial (GPAM)
3. LPA(i-12:0/0:0) + Anteisopentadecanoyl-CoA => Coenzyme A + PA(i-12:0/a-15:0); enzyme: 1-acyl-sn-glycerol-3-phosphate acyltransferase epsilon (AGPAT5)
4. Cytidine triphosphate + PA(i-12:0/a-15:0) => CDP-DG(i-12:0/a-15:0) + Pyrophosphate; enzyme: Phosphatidate cytidylyltransferase 2 (CDS2); EC 2.7.7.41
5. CDP-DG(i-12:0/a-15:0) + Glycerol 3-phosphate => Cytidine monophosphate + PGP(i-12:0/a-15:0); enzyme: CDP-diacylglycerol--glycerol-3-phosphate 3-phosphatidyltransferase, mitochondrial (PGS1); EC 2.7.8.5
6. Water + PGP(i-12:0/a-15:0) => PG(i-12:0/a-15:0) + Phosphate; enzyme: Phosphatidylglycerophosphatase and protein-tyrosine phosphatase 1 (PTPMT1)
7. CDP-DG(i-19:0/18:2(9Z,11Z)) + PG(i-12:0/a-15:0) => Cytidine monophosphate + CL(i-12:0/a-15:0/i-19:0/18:2(9Z,11Z)); enzyme: Cardiolipin synthase (CRLS1)

## Linked pathways
Glycolysis via Dihydroxyacetone phosphate

## Proteins
Phosphatidate cytidylyltransferase 2 (CDS2, O95674); Cardiolipin synthase (CRLS1, Q9UJA2); CDP-diacylglycerol--glycerol-3-phosphate 3-phosphatidyltransferase, mitochondrial (PGS1, Q32NB8); Glycerol-3-phosphate acyltransferase 1, mitochondrial (GPAM, Q9HCL2); Glycerol-3-phosphate dehydrogenase [NAD(+)], cytoplasmic (GPD1, P21695); Phosphatidylglycerophosphatase and protein-tyrosine phosphatase 1 (PTPMT1, Q8WUK0); 1-acyl-sn-glycerol-3-phosphate acyltransferase epsilon (AGPAT5, Q9NUQ2)

## Metabolites
Anteisopentadecanoyl-CoA; CDP-DG(i-12:0/a-15:0); CDP-DG(i-19:0/18:2(9Z,11Z)); CL(i-12:0/a-15:0/i-19:0/18:2(9Z,11Z)); Coenzyme A; Cytidine monophosphate; Cytidine triphosphate; Dihydroxyacetone phosphate; Glycerol 3-phosphate; Hydrogen Ion; Isododecanoyl-CoA; LPA(i-12:0/0:0); NAD; NADH; PA(i-12:0/a-15:0); PG(i-12:0/a-15:0); PGP(i-12:0/a-15:0); Phosphate; Pyrophosphate; Water

## Description
Cardiolipin (CL) is an important component of the inner mitochondrial membrane where it constitutes about 20% of the total lipid composition. It is essential for the optimal function of numerous enzymes that are involved in mitochondrial energy metabolism. (Wikipedia) Cardiolipin biosynthesis occurs mainly in the mitochondria, but there also exists an alternative synthesis route for CDP-diacylglycerol that takes place in the endoplasmic reticulum. This second route may supplement this pathway. All membrane-localized enzymes are coloured dark green in the image. First, dihydroxyacetone phosphate (or glycerone phosphate) from glycolysis is used by the cytosolic enzyme glycerol-3-phosphate dehydrogenase [NAD(+)] to synthesize sn-glycerol 3-phosphate. Second, the mitochondrial outer membrane enzyme glycerol-3-phosphate acyltransferase esterifies an acyl-group to the sn-1 position of sn-glycerol 3-phosphate to form 1-acyl-sn-glycerol 3-phosphate (lysophosphatidic acid or LPA). Third, the enzyme 1-acyl-sn-glycerol-3-phosphate acyltransferase converts LPA into phosphatidic acid (PA or 1,2-diacyl-sn-glycerol 3-phosphate) by esterifying an acyl-group to the sn-2 position of the glycerol backbone. PA is then transferred to the inner mitochondrial membrane to continue cardiolipin synthesis. Fourth, magnesium-dependent phosphatidate cytidylyltransferase catalyzes the conversion of PA into CDP-diacylglycerol. Fifth, CDP-diacylglycerol--glycerol-3-phosphate 3-phosphatidyltransferase synthesizes phosphatidylglycerophosphate (PGP). Sixth, phosphatidylglycerophosphatase and protein-tyrosine phosphatase dephosphorylates PGP to form phosphatidylglycerol (PG). Last, cardiolipin synthase catalyzes the synthesis of cardiolipin by transferring a phosphatidyl group from a second CDP-diacylglycerol to PG. It requires a divalent metal cation cofactor. Newly synthesized cardiolipins undergo remodeling, a process carried out by the enzyme tafazzin. A mutated tafazzin gene disrupts this post-synthetic remodeling and causes Barth syndrome (BTHS), an X-linked human disease (PMID: 16973164). BTHS patients seem to lack acyl specificity and consequently, many potential cardiolipin species can exist (PMID: 16226238).

## References
PMID 16678169, PMID 21173190, PMID 22409430, PMID 18238778, PMID 16460752, PMID 24549054, PMID 7772607, PMID 14702039, PMID 17974005